One subsystem of GCA_003315195.1 (dienerlab/2026_strain_course), a genome-scale metabolic model of an organism or community that the file does not name: 4 reactions and 3 genes.

1. protoheme ferro-lyase (protoporphyrin-forming), EC 4.98.1.1
   Fe2+ + Protoporphyrin ⇌ 2 H+ + Heme  (cytosol)
   Genes: QNRV01000021_1_52

2. Uroporphyrinogen-III carboxy-lyase, EC 4.1.1.37
   4 H+ + UroporphyrinogenIII → 4 CO2 + CoproporphyrinogenIII  (cytosol)
   Genes: QNRV01000002_1_80

3. coproporphyrinogen-III:S-adenosyl-L-methionine oxidoreductase(decarboxylating), EC 1.3.98.3
   2 S-Adenosyl-L-methionine + CoproporphyrinogenIII → 2 CO2 + 2 L-Methionine + ProtoporphyrinogenIX + 2 5'-Deoxyadenosine  (cytosol)
   Genes: QNRV01000027_1_6

4. Uroporphyrinogen I carboxy-lyase, EC 4.1.1.37
   4 H+ + UroporphyrinogenI → 4 CO2 + CoproporphyrinogenI  (cytosol)
   Genes: QNRV01000002_1_80

Genes: QNRV01000021_1_52, QNRV01000002_1_80, QNRV01000027_1_6

Subsystem: heme b biosynthesis II (oxygen-independent)